GCA_040096145.1 (dienerlab/2026_strain_course): 4-nitrophenol degradation I
Organism: an organism or community that the file does not name
5 reactions and 11 genes.

reaction | equation | compartment | EC | gene rule | PMID
4-Hydroxymuconic-semialdehyde:NAD+ oxidoreductase | H2O + NAD + 4-Hydroxymuconic semialdehyde => 2 H+ + NADH + Maleylacetate | cytosol | 1.2.1.61 | JBBMFH010000007_1_132 or JBBMFH010000012_1_32 or JBBMFH010000016_1_84 or JBBMFH010000017_1_39 or JBBMFH010000024_1_24 or JBBMFH010000029_1_24 or JBBMFH010000029_1_8 or JBBMFH010000035_1_39 or JBBMFH010000042_1_10 | -
3-oxoadipate:NAD+ oxidoreductase | H+ + NADH + Maleylacetate => NAD + 3-Oxoadipate | cytosol | 1.3.1.32 | JBBMFH010000007_1_132 or JBBMFH010000012_1_32 or JBBMFH010000012_1_91 or JBBMFH010000016_1_84 or JBBMFH010000017_1_39 or JBBMFH010000024_1_24 or JBBMFH010000029_1_24 or JBBMFH010000029_1_8 or JBBMFH010000035_1_39 or JBBMFH010000042_1_10 | -
3-oxoadipate:NADP+ oxidoreductase | H+ + NADPH + Maleylacetate => NADP + 3-Oxoadipate | cytosol | 1.3.1.32 | JBBMFH010000007_1_132 or JBBMFH010000012_1_32 or JBBMFH010000012_1_91 or JBBMFH010000016_1_84 or JBBMFH010000017_1_39 or JBBMFH010000024_1_24 or JBBMFH010000029_1_24 or JBBMFH010000029_1_8 or JBBMFH010000035_1_39 or JBBMFH010000042_1_10 | -
NADPH:p-benzoquinone oxidoreductase | H+ + NADPH + Chinone => NADP + Quinol | cytosol | 1.6.5.6 | JBBMFH010000002_1_77 | -
maleylacetate reductase | H+ + NADH + 5-Methylmaleylacetate => NAD + 2-Methyl-3-oxoadipate | cytosol | 1.3.1.32 | JBBMFH010000007_1_132 or JBBMFH010000012_1_32 or JBBMFH010000012_1_91 or JBBMFH010000016_1_84 or JBBMFH010000017_1_39 or JBBMFH010000024_1_24 or JBBMFH010000029_1_24 or JBBMFH010000029_1_8 or JBBMFH010000035_1_39 or JBBMFH010000042_1_10 | -

Genes: JBBMFH010000007_1_132, JBBMFH010000012_1_32, JBBMFH010000012_1_91, JBBMFH010000016_1_84, JBBMFH010000017_1_39, JBBMFH010000024_1_24, JBBMFH010000029_1_24, JBBMFH010000029_1_8, JBBMFH010000035_1_39, JBBMFH010000042_1_10, JBBMFH010000002_1_77